De Novo Triacylglycerol Biosynthesis TG(a-25:0/i-12:0/20:0) (SMP0039267, PW040171)

Organism: Homo sapiens
Category: Metabolic

Reactions:
1. NADH + Dihydroxyacetone phosphate + Hydrogen Ion => NAD + Glycerol 3-phosphate; enzyme: Glycerol-3-phosphate dehydrogenase [NAD(+)], cytoplasmic (GPD1)
2. Anteisopentacosanoyl-CoA + Glycerol 3-phosphate => Coenzyme A + LPA(a-25:0/0:0); enzyme: Glycerol-3-phosphate acyltransferase 1, mitochondrial (GPAM)
3. LPA(a-25:0/0:0) + Isododecanoyl-CoA => Coenzyme A + PA(a-25:0/i-12:0); enzyme: 1-acyl-sn-glycerol-3-phosphate acyltransferase alpha (AGPAT1)
4. Water + PA(a-25:0/i-12:0) => DG(a-25:0/i-12:0/0:0) + Phosphate; enzyme: Phosphatidate phosphatase LPIN1 (LPIN1)
5. Eicosanoyl-CoA + DG(a-25:0/i-12:0/0:0) => Coenzyme A + TG(a-25:0/i-12:0/20:0); enzyme: Diacylglycerol O-acyltransferase 1 (DGAT1)

Linked pathways:
Glycolysis via Dihydroxyacetone phosphate

Proteins:
Glycerol-3-phosphate acyltransferase 1, mitochondrial (GPAM, Q9HCL2); Glycerol-3-phosphate dehydrogenase [NAD(+)], cytoplasmic (GPD1, P21695); 1-acyl-sn-glycerol-3-phosphate acyltransferase alpha (AGPAT1, Q99943); Diacylglycerol O-acyltransferase 1 (DGAT1, O75907); Phosphatidate phosphatase LPIN1 (LPIN1, Q14693)

Metabolites:
Anteisopentacosanoyl-CoA; Coenzyme A; DG(a-25:0/i-12:0/0:0); Dihydroxyacetone phosphate; Eicosanoyl-CoA; Glycerol 3-phosphate; Hydrogen Ion; Isododecanoyl-CoA; LPA(a-25:0/0:0); NAD; NADH; PA(a-25:0/i-12:0); Phosphate; TG(a-25:0/i-12:0/20:0); Water

Summary:
A triglyceride (TG, triacylglycerol, TAG, or triacylglyceride) is an ester derived from glycerol and three fatty acids. Triglycerides are the main constituents of body fat in humans and other animals, as well as vegetable fat. They are also present in the blood to enable the bidirectional transference of adipose fat and blood glucose from the liver, and are a major component of human skin oils. (Wikipedia) De novo biosynthesis of triglycerides is also known as the phosphatidic acid pathway, and it is mainly associated with the liver and adipose tissue. All membrane-localized enzymes are coloured dark green in the image. First, dihydroxyacetone phosphate (or glycerone phosphate) from glycolysis is used by the cytosolic enzyme glycerol-3-phosphate dehydrogenase [NAD(+)] to synthesize sn-glycerol 3-phosphate. Second, the mitochondrial outer membrane enzyme glycerol-3-phosphate acyltransferase esterifies an acyl-group to the sn-1 position of sn-glycerol 3-phosphate to form 1-acyl-sn-glycerol 3-phosphate (lysophosphatidic acid or LPA). The next three steps are localized to the endoplasmic reticulum membrane. The enzyme 1-acyl-sn-glycerol-3-phosphate acyltransferase converts LPA into phosphatidic acid (1,2-diacyl-sn-glycerol 3-phosphate) by esterifying an acyl-group to the sn-2 position of the glycerol backbone. Next, magnesium-dependent phosphatidate phosphatase catalyzes the conversion of phosphatidic acid into diacylglycerol. Last, the enzyme diacylglycerol O-acyltransferase synthesizes triacylglycerol from diacylglycerol and a fatty acyl-CoA.

References:
PMID 18238778, PMID 21873652, PMID 16214399, PMID 8944226, PMID 24549054, PMID 7772607, PMID 14702039, PMID 17974005